# Biosynthesis of nucleotide sugars - Caldinitratiruptor microaerophilus
KEGG pathway cmic01250
Organism: Caldinitratiruptor microaerophilus (Prokaryotes > Bacteria > Clostridia > Caldinitratiruptor)
Genes are placed on KEGG's reference pathway by orthology. The organism may not use every step.
Class: Pathway map

## UDP-MurNAc biosynthesis, Fru-6P => UDP-MurNAc (module M00995, complete in this genome)
Step 1: D-Fructose 6-phosphate => D-Glucosamine 6-phosphate. L-Glutamine + D-Fructose 6-phosphate <=> L-Glutamate + D-Glucosamine 6-phosphate (R00768, EC 2.6.1.16). Catalysed by glutamine---fructose-6-phosphate transaminase (isomerizing): glmS (caldi_27400).
Step 2: D-Glucosamine 6-phosphate => alpha-D-Glucosamine 1-phosphate. alpha-D-Glucosamine 1-phosphate <=> D-Glucosamine 6-phosphate (R02060, EC 5.4.2.10). Catalysed by phosphoglucosamine mutase: glmM (caldi_27520).
Step 3: alpha-D-Glucosamine 1-phosphate => N-Acetyl-alpha-D-glucosamine 1-phosphate. Acetyl-CoA + alpha-D-Glucosamine 1-phosphate <=> CoA + N-Acetyl-alpha-D-glucosamine 1-phosphate (R05332, EC 2.3.1.157). Catalysed by bifunctional UDP-N-acetylglucosamine pyrophosphorylase / glucosamine-1-phosphate N-acetyltransferase: glmU (caldi_30990).
Step 4: N-Acetyl-alpha-D-glucosamine 1-phosphate => UDP-N-acetyl-alpha-D-glucosamine. UTP + N-Acetyl-alpha-D-glucosamine 1-phosphate <=> Diphosphate + UDP-N-acetyl-alpha-D-glucosamine (R00416, EC 2.7.7.23). Catalysed by bifunctional UDP-N-acetylglucosamine pyrophosphorylase / glucosamine-1-phosphate N-acetyltransferase: glmU.
Step 5: UDP-N-acetyl-alpha-D-glucosamine => UDP-N-acetyl-3-(1-carboxyvinyl)-D-glucosamine. Phosphoenolpyruvate + UDP-N-acetyl-alpha-D-glucosamine <=> UDP-N-acetyl-3-(1-carboxyvinyl)-D-glucosamine + Orthophosphate (R00660, EC 2.5.1.7). Catalysed by UDP-N-acetylglucosamine 1-carboxyvinyltransferase: murA (caldi_18450), murA1 (caldi_24290).
Step 6: UDP-N-acetyl-3-(1-carboxyvinyl)-D-glucosamine => UDP-N-acetylmuramate. UDP-N-acetylmuramate + NAD+ <=> UDP-N-acetyl-3-(1-carboxyvinyl)-D-glucosamine + NADH + H+ (R03191, EC 1.3.1.98). Catalysed by UDP-N-acetylmuramate dehydrogenase: murB (caldi_18460). Alternatively: UDP-N-acetylmuramate + NADP+ <=> UDP-N-acetyl-3-(1-carboxyvinyl)-D-glucosamine + NADPH + H+ (R03192, EC 1.3.1.98). Catalysed by UDP-N-acetylmuramate dehydrogenase: murB.

## dTDP-L-Rha biosynthesis, Glc-1P => dTDP-L-Rha (module M00793, complete in this genome)
Step 1: D-Glucose 1-phosphate => dTDP-glucose. dTTP + D-Glucose 1-phosphate <=> Diphosphate + dTDP-glucose (R02328, EC 2.7.7.24). Catalysed by glucose-1-phosphate thymidylyltransferase: caldi_07760, caldi_14580, caldi_28150.
Step 2: dTDP-glucose => dTDP-4-oxo-6-deoxy-D-glucose. dTDP-glucose <=> dTDP-4-oxo-6-deoxy-D-glucose + H2O (R06513, EC 4.2.1.46). Catalysed by dTDP-glucose 4,6-dehydratase: caldi_09040, rmlB (caldi_14560), caldi_28130.
Step 3: dTDP-4-oxo-6-deoxy-D-glucose <=> dTDP-4-dehydro-beta-L-rhamnose (R06514, EC 5.1.3.13). Catalysed by dTDP-4-dehydrorhamnose 3,5-epimerase: caldi_09030, caldi_14570, caldi_28140.
Step 4: dTDP-4-dehydro-beta-L-rhamnose => dTDP-L-rhamnose. dTDP-L-rhamnose + NADP+ <=> dTDP-4-dehydro-beta-L-rhamnose + NADPH + H+ (R02777, EC 1.1.1.133). Catalysed by dTDP-4-dehydrorhamnose reductase: caldi_09400.

## UDP-Glc biosynthesis, Glc => UDP-Glc (module M00549, complete in this genome)
Step 1: alpha-D-Glucose => alpha-D-Glucose 6-phosphate. ATP + alpha-D-Glucose <=> ADP + alpha-D-Glucose 6-phosphate (R01786, EC 2.7.1.2). Catalysed by glucokinase: caldi_02450.
Step 2: alpha-D-Glucose 6-phosphate => D-Glucose 1-phosphate. D-Glucose 1-phosphate <=> alpha-D-Glucose 6-phosphate (R00959, EC 5.4.2.2). Catalysed by phosphomannomutase / phosphoglucomutase: caldi_11840.
Step 3: D-Glucose 1-phosphate => UDP-glucose. UTP + D-Glucose 1-phosphate <=> Diphosphate + UDP-glucose (R00289, EC 2.7.7.9). Catalysed by UTP--glucose-1-phosphate uridylyltransferase: caldi_35290.

## GDP-Man biosynthesis, Man => GDP-Man (module M01015, partly present)
Step 1: D-Mannose => D-Mannose 6-phosphate. Reaction R01326. No gene is listed for this step.
Step 2: D-Mannose 6-phosphate <=> D-Mannose 1-phosphate (R01818, EC 5.4.2.8). Catalysed by phosphomannomutase / phosphoglucomutase: caldi_11840; mannose-1-phosphate guanylyltransferase / phosphomannomutase: caldi_33490.
Step 3: D-Mannose 1-phosphate => GDP-mannose. GTP + D-Mannose 1-phosphate <=> Diphosphate + GDP-mannose (R00885, EC 2.7.7.13). Catalysed by mannose-1-phosphate guanylyltransferase: caldi_21260; mannose-1-phosphate guanylyltransferase: caldi_14540; mannose-1-phosphate guanylyltransferase / phosphomannomutase: caldi_33490.

## Further reactions
- UDP-N-acetyl-alpha-D-glucosamine => UDP-2-acetamido-2,6-dideoxy-beta-L-arabino-hexos-4-ulose. UDP-N-acetyl-alpha-D-glucosamine <=> UDP-2-acetamido-2,6-dideoxy-beta-L-arabino-hexos-4-ulose + H2O (R09697, EC 4.2.1.115). Catalysed by UDP-N-acetylglucosamine 4,6-dehydratase: pseB (caldi_28220).
- UDP-N-acetyl-alpha-D-glucosamine => UDP-N-acetyl-2-amino-2-deoxy-D-glucuronate. UDP-N-acetyl-alpha-D-glucosamine + 2 NAD+ + H2O <=> UDP-N-acetyl-2-amino-2-deoxy-D-glucuronate + 2 NADH + 2 H+ (R00421, EC 1.1.1.136). Catalysed by UDP-N-acetyl-D-glucosamine dehydrogenase: caldi_14640.
- 2,4-Diacetamido-2,4,6-trideoxy-D-mannopyranose => N,N'-Diacetyllegionaminate. 2,4-Diacetamido-2,4,6-trideoxy-D-mannopyranose + Phosphoenolpyruvate + H2O <=> N,N'-Diacetyllegionaminate + Orthophosphate (R10304, EC 2.5.1.101). Catalysed by N,N'-diacetyllegionaminate synthase: caldi_28170.
- UDP-N-acetyl-alpha-D-glucosamine <=> UDP-N-acetyl-D-mannosamine (R00420, EC 5.1.3.14). Catalysed by UDP-N-acetylglucosamine 2-epimerase (non-hydrolysing): caldi_28620.
- UDP-glucose <=> UDP-alpha-D-galactose (R00291, EC 5.1.3.2). Catalysed by UDP-glucose 4-epimerase: galE (caldi_12380), caldi_35300.

## Modules complete in this genome
- UDP-Glc biosynthesis, Glc => UDP-Glc (M00549)
- dTDP-L-Rha biosynthesis, Glc-1P => dTDP-L-Rha (M00793)
- UDP-GlcNAc biosynthesis, prokaryotes, Fru-6P => UDP-GlcNAc (M00909)
- UDP-MurNAc biosynthesis, Fru-6P => UDP-MurNAc (M00995)
